Pathway: Amino sugar and nucleotide sugar metabolism - Aggregatibacter actinomycetemcomitans D7S-1
KEGG pathway aan00520
Organism: Aggregatibacter actinomycetemcomitans D7S-1 (Prokaryotes > Bacteria > other Gammaproteobacteria > Aggregatibacter)
Genes are placed on KEGG's reference pathway by orthology. The organism may not use every step.
Class: Metabolism > Glycan biosynthesis and metabolism

UDP-MurNAc biosynthesis, Fru-6P => UDP-MurNAc (module M00995, complete in this genome):
1. D-Fructose 6-phosphate => D-Glucosamine 6-phosphate. L-Glutamine + D-Fructose 6-phosphate <=> L-Glutamate + D-Glucosamine 6-phosphate (R00768, EC 2.6.1.16). Catalysed by glutamine---fructose-6-phosphate transaminase (isomerizing): D7S_00991.
2. D-Glucosamine 6-phosphate <=> alpha-D-Glucosamine 1-phosphate. alpha-D-Glucosamine 1-phosphate <=> D-Glucosamine 6-phosphate (R02060, EC 5.4.2.10). Catalysed by phosphoglucosamine mutase: glmM (D7S_02243).
3. alpha-D-Glucosamine 1-phosphate => N-Acetyl-alpha-D-glucosamine 1-phosphate. Acetyl-CoA + alpha-D-Glucosamine 1-phosphate <=> CoA + N-Acetyl-alpha-D-glucosamine 1-phosphate (R05332, EC 2.3.1.157). Catalysed by bifunctional UDP-N-acetylglucosamine pyrophosphorylase / glucosamine-1-phosphate N-acetyltransferase: glmU (D7S_01247).
4. N-Acetyl-alpha-D-glucosamine 1-phosphate => UDP-N-acetyl-alpha-D-glucosamine. UTP + N-Acetyl-alpha-D-glucosamine 1-phosphate <=> Diphosphate + UDP-N-acetyl-alpha-D-glucosamine (R00416, EC 2.7.7.23). Catalysed by bifunctional UDP-N-acetylglucosamine pyrophosphorylase / glucosamine-1-phosphate N-acetyltransferase: glmU.
5. UDP-N-acetyl-alpha-D-glucosamine => UDP-N-acetyl-3-(1-carboxyvinyl)-D-glucosamine. Phosphoenolpyruvate + UDP-N-acetyl-alpha-D-glucosamine <=> UDP-N-acetyl-3-(1-carboxyvinyl)-D-glucosamine + Orthophosphate (R00660, EC 2.5.1.7). Catalysed by UDP-N-acetylglucosamine 1-carboxyvinyltransferase: D7S_02021.
6. UDP-N-acetyl-3-(1-carboxyvinyl)-D-glucosamine => UDP-N-acetylmuramate. UDP-N-acetylmuramate + NAD+ <=> UDP-N-acetyl-3-(1-carboxyvinyl)-D-glucosamine + NADH + H+ (R03191, EC 1.3.1.98). Catalysed by UDP-N-acetylmuramate dehydrogenase: murB (D7S_01317). Alternatively: UDP-N-acetylmuramate + NADP+ <=> UDP-N-acetyl-3-(1-carboxyvinyl)-D-glucosamine + NADPH + H+ (R03192, EC 1.3.1.98). Catalysed by UDP-N-acetylmuramate dehydrogenase: murB.

GDP-Man biosynthesis, Fru-6P => GDP-Man (module M01000, complete in this genome):
1. D-Fructose 6-phosphate <=> D-Mannose 6-phosphate. D-Mannose 6-phosphate <=> D-Fructose 6-phosphate (R00772, EC 5.3.1.8). Catalysed by mannose-6-phosphate isomerase: D7S_00435; mannose-1-phosphate guanylyltransferase / mannose-6-phosphate isomerase: cpsB (D7S_01290).
2. D-Mannose 6-phosphate <=> D-Mannose 1-phosphate (R01818, EC 5.4.2.8). Catalysed by phosphomannomutase: D7S_01019, D7S_01629.
3. D-Mannose 1-phosphate <=> GDP-mannose. GTP + D-Mannose 1-phosphate <=> Diphosphate + GDP-mannose (R00885, EC 2.7.7.13). Catalysed by mannose-1-phosphate guanylyltransferase: cpsB.

UDP-Gal biosynthesis, Gal => UDP-Gal (module M00554, complete in this genome):
1. alpha-D-Galactose => alpha-D-Galactose 1-phosphate. ATP + alpha-D-Galactose <=> ADP + alpha-D-Galactose 1-phosphate (R01092, EC 2.7.1.6). Catalysed by galactokinase: D7S_01545.
2. alpha-D-Galactose 1-phosphate <=> UDP-alpha-D-galactose. UDP-glucose + alpha-D-Galactose 1-phosphate <=> D-Glucose 1-phosphate + UDP-alpha-D-galactose (R00955, EC 2.7.7.12). Catalysed by UDPglucose--hexose-1-phosphate uridylyltransferase: D7S_01544.

Further reactions:
- 1,6-Anhydro-N-acetyl-beta-muramate => N-Acetylmuramic acid 6-phosphate. ATP + 1,6-Anhydro-N-acetyl-beta-muramate + H2O <=> ADP + N-Acetylmuramic acid 6-phosphate (R12755, EC 2.7.1.170). Catalysed by anhydro-N-acetylmuramic acid kinase: D7S_01246.
- D-Glucose 1-phosphate <=> UDP-glucose. UTP + D-Glucose 1-phosphate <=> Diphosphate + UDP-glucose (R00289, EC 2.7.7.9). Catalysed by UTP--glucose-1-phosphate uridylyltransferase: D7S_01020.
- N-Acetyl-D-glucosamine => N-Acetyl-D-glucosamine 6-phosphate. ATP + N-Acetyl-D-glucosamine <=> ADP + N-Acetyl-D-glucosamine 6-phosphate (R01201, EC 2.7.1.59). Catalysed by N-acetylglucosamine kinase: D7S_02207.
- UDP-glucose <=> UDP-alpha-D-galactose (R00291, EC 5.1.3.2). Catalysed by UDP-glucose 4-epimerase: D7S_00480.
- D-Glucosamine 6-phosphate => D-Fructose 6-phosphate. D-Glucosamine 6-phosphate + H2O <=> D-Fructose 6-phosphate + Ammonia (R00765, EC 3.5.99.6). Catalysed by glucosamine-6-phosphate deaminase: nagB (D7S_00401).
- N-Acetyl-D-mannosamine => N-Acetyl-D-mannosamine 6-phosphate. ATP + N-Acetyl-D-mannosamine <=> ADP + N-Acetyl-D-mannosamine 6-phosphate (R02705, EC 2.7.1.60). Catalysed by N-acylmannosamine kinase: D7S_00404.
- N-Acetyl-D-mannosamine 6-phosphate <=> N-Acetyl-D-glucosamine 6-phosphate. N-Acetyl-D-glucosamine 6-phosphate <=> N-Acetyl-D-mannosamine 6-phosphate (R02087, EC 5.1.3.9). Catalysed by N-acylglucosamine-6-phosphate 2-epimerase: D7S_00405.
- N-Acetyl-D-glucosamine 6-phosphate => D-Glucosamine 6-phosphate. N-Acetyl-D-glucosamine 6-phosphate + H2O <=> D-Glucosamine 6-phosphate + Acetate (R02059, EC 3.5.1.25). Catalysed by N-acetylglucosamine-6-phosphate deacetylase: nagA (D7S_00400).
- N-Acetyl-D-glucosamine => N-Acetyl-D-glucosamine 6-phosphate. Protein N(pi)-phospho-L-histidine + N-Acetyl-D-glucosamine <=> Protein histidine + N-Acetyl-D-glucosamine 6-phosphate (R05199, EC 2.7.1.193). Catalysed by sugar PTS system EIIA component: D7S_02315; N-acetylglucosamine PTS system EIICBA or EIICB component: D7S_00409.
- Chitobiose => N-Acetyl-D-glucosamine. Chitobiose + H2O <=> 2 N-Acetyl-D-glucosamine (R00022, EC 3.2.1.52). Catalysed by beta-N-acetylhexosaminidase: D7S_01975; hexosaminidase: D7S_01563.
- N-Acetylmuramic acid 6-phosphate <=> N-Acetyl-D-glucosamine 6-phosphate. (R)-Lactate + N-Acetyl-D-glucosamine 6-phosphate <=> N-Acetylmuramic acid 6-phosphate + H2O (R08555, EC 4.2.1.126). Catalysed by N-acetylmuramic acid 6-phosphate etherase: D7S_01245.
- N-Acetylmuramate => N-Acetylmuramic acid 6-phosphate. N-Acetylmuramate + Protein N(pi)-phospho-L-histidine <=> N-Acetylmuramic acid 6-phosphate + Protein histidine (R08559, EC 2.7.1.192). Catalysed by sugar PTS system EIIA component: D7S_02315.
- alpha-D-Glucose 6-phosphate <=> beta-D-Fructose 6-phosphate (R02740, EC 5.3.1.9). Catalysed by glucose-6-phosphate isomerase: D7S_02383.
- alpha-D-Glucose 6-phosphate <=> D-Fructose 6-phosphate (R13199, EC 5.3.1.9). Catalysed by glucose-6-phosphate isomerase: D7S_02383.
- D-Glucose 1-phosphate <=> ADP-glucose. ATP + D-Glucose 1-phosphate <=> Diphosphate + ADP-glucose (R00948, EC 2.7.7.27). Catalysed by glucose-1-phosphate adenylyltransferase: glgC (D7S_00079).
- D-Mannose => D-Mannose 6-phosphate. Protein N(pi)-phospho-L-histidine + D-Mannose <=> Protein histidine + D-Mannose 6-phosphate (R02630, EC 2.7.1.191). Catalysed by mannose PTS system EIIAB component: D7S_01288, D7S_01753; mannose PTS system EIIC component: D7S_01287, D7S_01754; mannose PTS system EIID component: D7S_01286, D7S_01755.
- D-Glucose => alpha-D-Glucose 6-phosphate. Protein N(pi)-phospho-L-histidine + D-Glucose <=> Protein histidine + alpha-D-Glucose 6-phosphate (R02738, EC 2.7.1.199). Catalysed by sugar PTS system EIIA component: D7S_02315.

Other genes on the map:
- D7S_00402: N-acetylneuraminate lyase [K01639; EC 4.1.3.3]
- D7S_01297: GDP-D-mannose dehydratase [K01711; EC 4.2.1.47]
- D7S_01295: epimerase [K22252; EC 1.1.1.135]

Modules complete in this genome:
- UDP-Gal biosynthesis, Gal => UDP-Gal (M00554)
- UDP-GlcNAc biosynthesis, prokaryotes, Fru-6P => UDP-GlcNAc (M00909)
- UDP-MurNAc biosynthesis, Fru-6P => UDP-MurNAc (M00995)
- GDP-Man biosynthesis, Fru-6P => GDP-Man (M01000)
